One subsystem of iEco1335_W3110 (cslavenc/allofbiologyateth), a genome-scale metabolic model of an organism or community that the file does not name: 134 reactions and 52 genes.

1. 3-oxoacyl-[acyl-carrier-protein] reductase (n-C4:0), EC 1.1.1.100
   Acetoacetyl-ACP + H+ + NADPH <-> (3R)-3-Hydroxyacyl-[acyl-carrier protein] + NADP+  (cytosol)
   Genes: ECK1079

2. 3-hydroxyacyl-[acyl-carrier-protein] dehydratase (n-C4:0), EC 4.2.1.58
   (3R)-3-Hydroxyacyl-[acyl-carrier protein] -> But-2-enoyl-[acyl-carrier protein] + H2O  (cytosol)
   Genes: (ECK0945) or (ECK0179)

3. enoyl-[acyl-carrier-protein] reductase (NADH) (n-C4:0), EC 1.3.1.9
   NADH + But-2-enoyl-[acyl-carrier protein] + H+ -> Butyryl-ACP (n-C4:0ACP) + NAD+  (cytosol)
   Genes: ECK1283

4. 3-oxoacyl-[acyl-carrier-protein] synthase (n-C6:0), EC 2.3.1.41
   H+ + Malonyl-(acyl-carrier protein) + Butyryl-ACP (n-C4:0ACP) -> acyl carrier protein + CO2 + 3-Oxohexanoyl-[acyl-carrier protein]  (cytosol)
   Genes: (ECK2317) or (ECK1081)

5. 3-oxoacyl-[acyl-carrier-protein] reductase (n-C6:0), EC 1.1.1.100
   H+ + NADPH + 3-Oxohexanoyl-[acyl-carrier protein] <-> NADP+ + (R)-3-Hydroxyhexanoyl-[acyl-carrier protein]  (cytosol)
   Genes: ECK1079

6. 3-hydroxyacyl-[acyl-carrier-protein] dehydratase (n-C6:0), EC 4.2.1.58
   (R)-3-Hydroxyhexanoyl-[acyl-carrier protein] -> trans-Hex-2-enoyl-[acyl-carrier protein] + H2O  (cytosol)
   Genes: (ECK0945) or (ECK0179)

7. enoyl-[acyl-carrier-protein] reductase (NADH) (n-C6:0), EC 1.3.1.9
   NADH + trans-Hex-2-enoyl-[acyl-carrier protein] + H+ -> Hexanoyl-ACP (n-C6:0ACP) + NAD+  (cytosol)
   Genes: ECK1283

8. 3-oxoacyl-[acyl-carrier-protein] synthase (n-C8:0), EC 2.3.1.41
   H+ + Malonyl-(acyl-carrier protein) + Hexanoyl-ACP (n-C6:0ACP) -> 3-Oxooctanoyl-[acyl-carrier protein] + acyl carrier protein + CO2  (cytosol)
   Genes: (ECK2317) or (ECK1081)

9. 3-oxoacyl-[acyl-carrier-protein] reductase (n-C8:0), EC 1.1.1.100
   NADPH + 3-Oxooctanoyl-[acyl-carrier protein] + H+ <-> (R)-3-Hydroxyoctanoyl-[acyl-carrier protein] + NADP+  (cytosol)
   Genes: ECK1079

10. 3-hydroxyacyl-[acyl-carrier-protein] dehydratase (n-C8:0), EC 4.2.1.58
   (R)-3-Hydroxyoctanoyl-[acyl-carrier protein] -> trans-Oct-2-enoyl-[acyl-carrier protein] + H2O  (cytosol)
   Genes: (ECK0945) or (ECK0179)

11. enoyl-[acyl-carrier-protein] reductase (NADH) (n-C8:0), EC 1.3.1.9
   NADH + H+ + trans-Oct-2-enoyl-[acyl-carrier protein] -> NAD+ + Octanoyl-ACP (n-C8:0ACP)  (cytosol)
   Genes: ECK1283

12. 3-oxoacyl-[acyl-carrier-protein] synthase (n-C10:0), EC 2.3.1.41
   Octanoyl-ACP (n-C8:0ACP) + H+ + Malonyl-(acyl-carrier protein) -> 3-Oxodecanoyl-[acyl-carrier protein] + acyl carrier protein + CO2  (cytosol)
   Genes: (ECK2317) or (ECK1081)

13. 3-oxoacyl-[acyl-carrier-protein] reductase (n-C10:0), EC 1.1.1.100
   3-Oxodecanoyl-[acyl-carrier protein] + H+ + NADPH <-> (R)-3-Hydroxydecanoyl-[acyl-carrier protein] + NADP+  (cytosol)
   Genes: ECK1079

14. 3-hydroxyacyl-[acyl-carrier-protein] dehydratase (n-C10:0), EC 4.2.1.60
   (R)-3-Hydroxydecanoyl-[acyl-carrier protein] -> trans-Dec-2-enoyl-[acyl-carrier protein] + H2O  (cytosol)
   Genes: (ECK0945) or (ECK0179)

15. enoyl-[acyl-carrier-protein] reductase (NADH) (n-C10:0), EC 1.3.1.9
   NADH + H+ + trans-Dec-2-enoyl-[acyl-carrier protein] -> Decanoyl-ACP (n-C10:0ACP) + NAD+  (cytosol)
   Genes: ECK1283

16. 3-oxoacyl-[acyl-carrier-protein] synthase (n-C12:0), EC 2.3.1.41
   H+ + Malonyl-(acyl-carrier protein) + Decanoyl-ACP (n-C10:0ACP) -> CO2 + acyl carrier protein + 3-Oxododecanoyl-[acyl-carrier protein]  (cytosol)
   Genes: (ECK2317) or (ECK1081)

17. 3-oxoacyl-[acyl-carrier-protein] reductase (n-C12:0), EC 1.1.1.100
   H+ + NADPH + 3-Oxododecanoyl-[acyl-carrier protein] <-> NADP+ + (R)-3-Hydroxydodecanoyl-[acyl-carrier protein]  (cytosol)
   Genes: ECK1079

18. 3-hydroxyacyl-[acyl-carrier-protein] dehydratase (n-C12:0), EC 4.2.1.61
   (R)-3-Hydroxydodecanoyl-[acyl-carrier protein] -> trans-Dodec-2-enoyl-[acyl-carrier protein] + H2O  (cytosol)
   Genes: (ECK0945) or (ECK0179)

19. enoyl-[acyl-carrier-protein] reductase (NADH) (n-C12:0), EC 1.3.1.9
   NADH + trans-Dodec-2-enoyl-[acyl-carrier protein] + H+ -> Dodecanoyl-ACP (n-C12:0ACP) + NAD+  (cytosol)
   Genes: ECK1283

20. 3-oxoacyl-[acyl-carrier-protein] synthase (n-C14:0), EC 2.3.1.41
   H+ + Malonyl-(acyl-carrier protein) + Dodecanoyl-ACP (n-C12:0ACP) -> 3-Oxotetradecanoyl-[acyl-carrier protein] + acyl carrier protein + CO2  (cytosol)
   Genes: (ECK2317) or (ECK1081)

21. 3-oxoacyl-[acyl-carrier-protein] reductase (n-C14:0), EC 1.1.1.100
   NADPH + 3-Oxotetradecanoyl-[acyl-carrier protein] + H+ <-> (R)-3-Hydroxytetradecanoyl-[acyl-carrier protein] + NADP+  (cytosol)
   Genes: ECK1079

22. 3-hydroxyacyl-[acyl-carrier-protein] dehydratase (n-C14:0), EC 4.2.1.61
   (R)-3-Hydroxytetradecanoyl-[acyl-carrier protein] -> H2O + trans-Tetradec-2-enoyl-[acyl-carrier protein]  (cytosol)
   Genes: (ECK0945) or (ECK0179)

23. enoyl-[acyl-carrier-protein] reductase (NADH) (n-C14:0), EC 1.3.1.9
   NADH + trans-Tetradec-2-enoyl-[acyl-carrier protein] + H+ -> Myristoyl-ACP (n-C14:0ACP) + NAD+  (cytosol)
   Genes: ECK1283

24. 3-oxoacyl-[acyl-carrier-protein] synthase (n-C16:0), EC 2.3.1.41
   Malonyl-(acyl-carrier protein) + H+ + Myristoyl-ACP (n-C14:0ACP) -> acyl carrier protein + CO2 + 3-Oxohexadecanoyl-[acyl-carrier protein]  (cytosol)
   Genes: (ECK2317) or (ECK1081)

25. 3-oxoacyl-[acyl-carrier-protein] reductase (n-C16:0), EC 1.1.1.100
   H+ + NADPH + 3-Oxohexadecanoyl-[acyl-carrier protein] <-> NADP+ + R-3-hydroxypalmitoyl-[acyl-carrier protein]  (cytosol)
   Genes: ECK1079

26. 3-hydroxyacyl-[acyl-carrier-protein] dehydratase (n-C16:0), EC 4.2.1.61
   R-3-hydroxypalmitoyl-[acyl-carrier protein] -> trans-Hexadec-2-enoyl-[acyl-carrier protein] + H2O  (cytosol)
   Genes: (ECK0945) or (ECK0179)

27. enoyl-[acyl-carrier-protein] reductase (NADH) (n-C16:0), EC 1.3.1.9
   NADH + H+ + trans-Hexadec-2-enoyl-[acyl-carrier protein] -> Palmitoyl-ACP (n-C16:0ACP) + NAD+  (cytosol)
   Genes: ECK1283

28. 3-oxoacyl-[acyl-carrier-protein] synthase (n-C18:0), EC 2.3.1.41
   Palmitoyl-ACP (n-C16:0ACP) + H+ + Malonyl-(acyl-carrier protein) -> 3-Oxooctadecanoyl-[acyl-carrier protein] + acyl carrier protein + CO2  (cytosol)
   Genes: (ECK1081) or (ECK2317)

29. 3-oxoacyl-[acyl-carrier-protein] reductase (n-C18:0), EC 1.1.1.100
   3-Oxooctadecanoyl-[acyl-carrier protein] + NADPH + H+ <-> (R)-3-Hydroxyoctadecanoyl-[acyl-carrier protein] + NADP+  (cytosol)
   Genes: ECK1079

30. 3-hydroxyacyl-[acyl-carrier-protein] dehydratase (n-C18:0), EC 4.2.1.61
   (R)-3-Hydroxyoctadecanoyl-[acyl-carrier protein] -> trans-octadec-2-enoyl-[acyl-carrier protein] + H2O  (cytosol)
   Genes: (ECK0945) or (ECK0179)

31. enoyl-[acyl-carrier-protein] reductase (NADH) (n-C18:0), EC 1.3.1.9
   NADH + trans-octadec-2-enoyl-[acyl-carrier protein] + H+ -> Octadecanoyl-ACP (n-C18:0ACP) + NAD+  (cytosol)
   Genes: ECK1283

32. enoyl-[acyl-carrier-protein] reductase (NADPH) (n-C18:0), EC 1.3.1.10
   trans-octadec-2-enoyl-[acyl-carrier protein] + H+ + NADPH -> NADP+ + Octadecanoyl-ACP (n-C18:0ACP)  (cytosol)
   Genes: ECK1283

33. acyl-[acyl-carrier-protein] synthetase (n-C14:0), EC 6.2.1.20
   ATP + tetradecanoate (n-C14:0) + acyl carrier protein -> Myristoyl-ACP (n-C14:0ACP) + Diphosphate + AMP  (cytosol)
   Genes: ECK1080 and ECK2832

34. fatty-acyl-ACP hydrolase, EC 3.1.2.14
   Myristoyl-ACP (n-C14:0ACP) + H2O -> tetradecanoate (n-C14:0) + acyl carrier protein + H+  (cytosol)
   Genes: ECK0398

35. acyl-[acyl-carrier-protein] synthetase  (n-C14:1), EC 6.2.1.20
   ATP + acyl carrier protein + tetradecenoate (n-C14:1) -> cis-tetradec-7-enoyl-[acyl-carrier protein] (n-C14:1) + Diphosphate + AMP  (cytosol)
   Genes: ECK1080 and ECK2832

36. 3-oxoacyl-[acyl-carrier-protein] synthase (n-C16:1), EC 2.3.1.41
   cis-tetradec-7-enoyl-[acyl-carrier protein] (n-C14:1) + H+ + Malonyl-(acyl-carrier protein) -> acyl carrier protein + CO2 + 3-oxo-cis-palm-9-eoyl-[acyl-carrier protein]  (cytosol)
   Genes: ECK2317

37. 3-oxoacyl-[acyl-carrier-protein] reductase (n-C16:1), EC 1.1.1.100
   3-oxo-cis-palm-9-eoyl-[acyl-carrier protein] + NADPH + H+ -> (R)-3-hydroxy-cis-palm-9-eoyl-[acyl-carrier protein] + NADP+  (cytosol)
   Genes: ECK1079

38. 3-hydroxyacyl-[acyl-carrier-protein] dehydratase (n-C16:1), EC 4.2.1.61
   (R)-3-hydroxy-cis-palm-9-eoyl-[acyl-carrier protein] -> trans-3-cis-9-palmitoleoyl-[acyl-carrier protein] + H2O  (cytosol)
   Genes: (ECK0945) or (ECK0179)

39. enoyl-[acyl-carrier-protein] reductase (NADH) (n-C16:1), EC 1.3.1.9
   NADH + trans-3-cis-9-palmitoleoyl-[acyl-carrier protein] + H+ -> cis-hexadec-9-enoyl-[acyl-carrier protein] (n-C16:1) + NAD+  (cytosol)
   Genes: ECK1283

40. 3-oxoacyl-[acyl-carrier-protein] synthase (n-C18:1), EC 2.3.1.41
   H+ + Malonyl-(acyl-carrier protein) + cis-hexadec-9-enoyl-[acyl-carrier protein] (n-C16:1) -> 3-oxo-cis-vacc-11-enoyl-[acyl-carrier protein] + acyl carrier protein + CO2  (cytosol)
   Genes: ECK1081

41. 3-oxoacyl-[acyl-carrier-protein] reductase (n-C18:1), EC 1.1.1.100
   NADPH + H+ + 3-oxo-cis-vacc-11-enoyl-[acyl-carrier protein] -> (R)-3-hydroxy-cis-vacc-11-enoyl-[acyl-carrier protein] + NADP+  (cytosol)
   Genes: ECK1079

42. 3-hydroxyacyl-[acyl-carrier-protein] dehydratase (n-C18:1), EC 4.2.1.61
   (R)-3-hydroxy-cis-vacc-11-enoyl-[acyl-carrier protein] -> trans-3-cis-11-vacceoyl-[acyl-carrier protein] + H2O  (cytosol)
   Genes: (ECK0179) or (ECK0945)

43. enoyl-[acyl-carrier-protein] reductase (NADH) (n-C18:1), EC 1.3.1.9
   NADH + trans-3-cis-11-vacceoyl-[acyl-carrier protein] + H+ -> cis-octadec-11-enoyl-(acyl-carrier protein) (n-C18:1) + NAD+  (cytosol)
   Genes: ECK1283

44. enoyl-[acyl-carrier-protein] reductase (NADPH) (n-C18:1), EC 1.3.1.10
   NADPH + trans-3-cis-11-vacceoyl-[acyl-carrier protein] + H+ -> cis-octadec-11-enoyl-(acyl-carrier protein) (n-C18:1) + NADP+  (cytosol)
   Genes: ECK1283

45. acyl-[acyl-carrier-protein] synthetase  (n-C16:0), EC 6.2.1.20
   ATP + Hexadecanoate (n-C16:0) + acyl carrier protein -> Diphosphate + AMP + Palmitoyl-ACP (n-C16:0ACP)  (cytosol)
   Genes: ECK1080 and ECK2832

46. fatty-acyl-ACP hydrolase, EC 3.1.2.14
   Palmitoyl-ACP (n-C16:0ACP) + H2O -> Hexadecanoate (n-C16:0) + acyl carrier protein + H+  (cytosol)
   Genes: ECK0398

47. acyl-[acyl-carrier-protein] synthetase  (n-C16:1), EC 6.2.1.20
   ATP + acyl carrier protein + Hexadecenoate (n-C16:1) -> Diphosphate + AMP + cis-hexadec-9-enoyl-[acyl-carrier protein] (n-C16:1)  (cytosol)
   Genes: ECK1080 and ECK2832

48. fatty-acyl-ACP hydrolase, EC 3.1.2.14
   cis-hexadec-9-enoyl-[acyl-carrier protein] (n-C16:1) + H2O -> acyl carrier protein + Hexadecenoate (n-C16:1) + H+  (cytosol)
   Genes: ECK0398

49. acyl-[acyl-carrier-protein] synthetase  (n-C18:1), EC 6.2.1.20
   ATP + octadecenoate (n-C18:1) + acyl carrier protein -> cis-octadec-11-enoyl-(acyl-carrier protein) (n-C18:1) + Diphosphate + AMP  (cytosol)
   Genes: ECK1080 and ECK2832

50. acyl-[acyl-carrier-protein] synthetase  (n-C18:0), EC 6.2.1.20
   ATP + octadecanoate (n-C18:0) + acyl carrier protein -> Diphosphate + AMP + Octadecanoyl-ACP (n-C18:0ACP)  (cytosol)
   Genes: ECK1080 and ECK2832

51. acyl-[acyl-carrier-protein] synthetase  (n-C12:0), EC 6.2.1.20
   Dodecanoate (n-C12:0) + ATP + acyl carrier protein -> Dodecanoyl-ACP (n-C12:0ACP) + AMP + Diphosphate  (cytosol)
   Genes: ECK1080 and ECK2832

52. fatty-acyl-ACP hydrolase, EC 3.1.2.14
   Dodecanoyl-ACP (n-C12:0ACP) + H2O -> Dodecanoate (n-C12:0) + acyl carrier protein + H+  (cytosol)
   Genes: ECK0398

53. acyl-[acyl-carrier-protein] synthetase  (n-C10:0), EC 6.2.1.20
   ATP + Decanoate (n-C10:0) + acyl carrier protein -> Diphosphate + AMP + Decanoyl-ACP (n-C10:0ACP)  (cytosol)
   Genes: ECK1080 and ECK2832

54. fatty-acyl-ACP hydrolase, EC 3.1.2.14
   Decanoyl-ACP (n-C10:0ACP) + H2O -> Decanoate (n-C10:0) + acyl carrier protein + H+  (cytosol)
   Genes: ECK0398

55. acyl-[acyl-carrier-protein] synthetase  (n-C8:0), EC 6.2.1.20
   octanoate (n-C8:0) + ATP + acyl carrier protein -> Octanoyl-ACP (n-C8:0ACP) + Diphosphate + AMP  (cytosol)
   Genes: ECK1080 and ECK2832

56. fatty-acyl-ACP hydrolase, EC 3.1.2.14
   Octanoyl-ACP (n-C8:0ACP) + H2O -> octanoate (n-C8:0) + acyl carrier protein + H+  (cytosol)
   Genes: ECK0398

57. enoyl-[acyl-carrier-protein] reductase (NADPH) (n-C16:1), EC 1.3.1.10
   NADPH + trans-3-cis-9-palmitoleoyl-[acyl-carrier protein] + H+ -> NADP+ + cis-hexadec-9-enoyl-[acyl-carrier protein] (n-C16:1)  (cytosol)
   Genes: ECK1283

58. fatty-acyl-ACP hydrolase, EC 3.1.2.14
   cis-tetradec-7-enoyl-[acyl-carrier protein] (n-C14:1) + H2O -> acyl carrier protein + tetradecenoate (n-C14:1) + H+  (cytosol)
   Genes: ECK0398

59. enoyl-[acyl-carrier-protein] reductase (NADPH) (n-C16:0), EC 1.3.1.10
   H+ + trans-Hexadec-2-enoyl-[acyl-carrier protein] + NADPH -> NADP+ + Palmitoyl-ACP (n-C16:0ACP)  (cytosol)
   Genes: ECK1283

60. enoyl-[acyl-carrier-protein] reductase (NADPH) (n-C14:0), EC 1.3.1.10
   NADPH + H+ + trans-Tetradec-2-enoyl-[acyl-carrier protein] -> NADP+ + Myristoyl-ACP (n-C14:0ACP)  (cytosol)
   Genes: ECK1283

61. enoyl-[acyl-carrier-protein] reductase (NADPH) (n-C12:0), EC 1.3.1.10
   NADPH + trans-Dodec-2-enoyl-[acyl-carrier protein] + H+ -> NADP+ + Dodecanoyl-ACP (n-C12:0ACP)  (cytosol)
   Genes: ECK1283

62. enoyl-[acyl-carrier-protein] reductase (NADPH) (n-C10:0), EC 1.3.1.10
   H+ + trans-Dec-2-enoyl-[acyl-carrier protein] + NADPH -> NADP+ + Decanoyl-ACP (n-C10:0ACP)  (cytosol)
   Genes: ECK1283

63. trans-2-decenoyl-ACP isomerase
   trans-Dec-2-enoyl-[acyl-carrier protein] <-> cis-dec-3-enoyl-[acyl-carrier protein] (n-C10:1)  (cytosol)
   Genes: ECK0945

64. 3-oxoacyl-[acyl-carrier-protein] synthase (n-C12:1), EC 2.3.1.41
   H+ + Malonyl-(acyl-carrier protein) + cis-dec-3-enoyl-[acyl-carrier protein] (n-C10:1) -> 3-oxo-cis-dodec-5-enoyl-[acyl-carrier protein] + acyl carrier protein + CO2  (cytosol)
   Genes: ECK2317

65. 3-oxoacyl-[acyl-carrier-protein] reductase (n-C12:1), EC 1.1.1.100
   H+ + 3-oxo-cis-dodec-5-enoyl-[acyl-carrier protein] + NADPH -> NADP+ + (R)-3-hydroxy-cis-dodec-5-enoyl-[acyl-carrier protein]  (cytosol)
   Genes: ECK1079

66. 3-hydroxyacyl-[acyl-carrier-protein] dehydratase (n-C12:1), EC 4.2.1.61
   (R)-3-hydroxy-cis-dodec-5-enoyl-[acyl-carrier protein] -> H2O + trans-3-cis-5-dodecenoyl-[acyl-carrier protein]  (cytosol)
   Genes: (ECK0945) or (ECK0179)

67. enoyl-[acyl-carrier-protein] reductase (NADH) (n-C12:1), EC 1.3.1.9
   NADH + trans-3-cis-5-dodecenoyl-[acyl-carrier protein] + H+ -> cis-dodec-5-enoyl-[acyl-carrier protein] (n-C12:1) + NAD+  (cytosol)
   Genes: ECK1283

68. 3-oxoacyl-[acyl-carrier-protein] synthase (n-C14:1), EC 2.3.1.41
   cis-dodec-5-enoyl-[acyl-carrier protein] (n-C12:1) + H+ + Malonyl-(acyl-carrier protein) -> 3-oxo-cis-myristol-7-eoyl-[acyl-carrier protein] + acyl carrier protein + CO2  (cytosol)
   Genes: ECK2317

69. 3-oxoacyl-[acyl-carrier-protein] reductase (n-C14:1), EC 1.1.1.100
   3-oxo-cis-myristol-7-eoyl-[acyl-carrier protein] + H+ + NADPH -> (R)-3-hydroxy-cis-myristol-7-eoyl-[acyl-carrier protein] + NADP+  (cytosol)
   Genes: ECK1079

70. 3-hydroxyacyl-[acyl-carrier-protein] dehydratase (n-C14:1), EC 4.2.1.61
   (R)-3-hydroxy-cis-myristol-7-eoyl-[acyl-carrier protein] -> trans-3-cis-7-myristoleoyl-[acyl-carrier protein] + H2O  (cytosol)
   Genes: (ECK0945) or (ECK0179)

71. enoyl-[acyl-carrier-protein] reductase (NADH) (n-C14:1), EC 1.3.1.9
   NADH + H+ + trans-3-cis-7-myristoleoyl-[acyl-carrier protein] -> cis-tetradec-7-enoyl-[acyl-carrier protein] (n-C14:1) + NAD+  (cytosol)
   Genes: ECK1283

72. enoyl-[acyl-carrier-protein] reductase (NADPH) (n-C14:1), EC 1.3.1.10
   H+ + trans-3-cis-7-myristoleoyl-[acyl-carrier protein] + NADPH -> cis-tetradec-7-enoyl-[acyl-carrier protein] (n-C14:1) + NADP+  (cytosol)
   Genes: ECK1283

73. enoyl-[acyl-carrier-protein] reductase (NADPH) (n-C12:1), EC 1.3.1.10
   NADPH + H+ + trans-3-cis-5-dodecenoyl-[acyl-carrier protein] -> NADP+ + cis-dodec-5-enoyl-[acyl-carrier protein] (n-C12:1)  (cytosol)
   Genes: ECK1283

74. enoyl-[acyl-carrier-protein] reductase (NADPH) (n-C8:0), EC 1.3.1.10
   trans-Oct-2-enoyl-[acyl-carrier protein] + H+ + NADPH -> NADP+ + Octanoyl-ACP (n-C8:0ACP)  (cytosol)
   Genes: ECK1283

75. enoyl-[acyl-carrier-protein] reductase (NADPH) (n-C6:0), EC 1.3.1.10
   trans-Hex-2-enoyl-[acyl-carrier protein] + H+ + NADPH -> Hexanoyl-ACP (n-C6:0ACP) + NADP+  (cytosol)
   Genes: ECK1283

76. enoyl-[acyl-carrier-protein] reductase (NADPH) (n-C4:0), EC 1.3.1.10
   NADPH + But-2-enoyl-[acyl-carrier protein] + H+ -> NADP+ + Butyryl-ACP (n-C4:0ACP)  (cytosol)
   Genes: ECK1283

77. D-alanine-D-alanine ligase (reversible), EC 6.3.2.4
   ATP + 2 D-Alanine <-> H+ + Phosphate + ADP + D-Alanyl-D-alanine  (cytosol)
   Genes: (ECK0376) or (ECK0093)

78. UDP-N-acetylmuramoyl-L-alanyl-D-glutamyl-meso-2,6-diaminopimeloyl-D-alanyl-D-alanine synthetase, EC 6.3.2.15
   UDP-N-acetylmuramoyl-L-alanyl-D-gamma-glutamyl-meso-2,6-diaminopimelate + ATP + D-Alanyl-D-alanine -> UDP-N-acetylmuramoyl-L-alanyl-D-glutamyl-meso-2,6-diaminopimeloyl-D-alanyl-D-alanine + ADP + Phosphate + H+  (cytosol)
   Genes: ECK0087

79. phospho-N-acetylmuramoyl-pentapeptide-transferase (meso-2,6-diaminopimelate), EC 2.7.8.13
   Undecaprenyl phosphate + UDP-N-acetylmuramoyl-L-alanyl-D-glutamyl-meso-2,6-diaminopimeloyl-D-alanyl-D-alanine -> UMP + Undecaprenyl-diphospho-N-acetylmuramoyl-L-alanyl-D-glutamyl-meso-2,6-diaminopimeloyl-D-alanyl-D-alanine  (cytosol)
   Genes: ECK0088

80. UDP-N-acetylglucosamine-N-acetylmuramyl-(pentapeptide)pyrophosphoryl-undecaprenol N-acetylglucosamine transferase
   UDP-N-acetyl-D-glucosamine + Undecaprenyl-diphospho-N-acetylmuramoyl-L-alanyl-D-glutamyl-meso-2,6-diaminopimeloyl-D-alanyl-D-alanine -> UDP + H+ + Undecaprenyl-diphospho-N-acetylmuramoyl-(N-acetylglucosamine)-L-ala-D-glu-meso-2,6-diaminopimeloyl-D-ala-D-ala  (cytosol)
   Genes: ECK0091

81. Ethanolamine ammonia-lyase, EC 4.3.1.7
   Ethanolamine -> Acetaldehyde + Ammonium  (cytosol)
   Genes: ECK2435 and ECK2436

82. fatty-acid-CoA ligase (decanoate transport via vectoral Co-A coupling), EC 6.2.1.3
   ATP [cytosol] + CoA [cytosol] + H+ [periplasm] + Decanoate (n-C10:0) [periplasm] -> Decanoyl-CoA (n-C10:0CoA) [cytosol] + H+ [cytosol] + Diphosphate [cytosol] + AMP [cytosol]
   Genes: (ECK1803) or (ECK1699)

83. fatty-acid-CoA thioesterase (decanoate)
   Decanoyl-CoA (n-C10:0CoA) + H2O -> Decanoate (n-C10:0) + CoA + H+  (cytosol)
   Genes: ECK0446

84. fatty-acid-CoA ligase (dodecanoate transport via vectoral Co-A coupling), EC 6.2.1.3
   ATP [cytosol] + Dodecanoate (n-C12:0) [periplasm] + CoA [cytosol] + H+ [periplasm] -> Dodecanoyl-CoA (n-C12:0CoA) [cytosol] + Diphosphate [cytosol] + AMP [cytosol] + H+ [cytosol]
   Genes: (ECK1699) or (ECK1803)

85. fatty-acid-CoA thioesterase (dodecanoate)
   Dodecanoyl-CoA (n-C12:0CoA) + H2O -> Dodecanoate (n-C12:0) + CoA + H+  (cytosol)
   Genes: ECK0446

86. fatty-acid-CoA ligase (tetradecanoate transport via vectoral Co-A coupling), EC 6.2.1.3
   H+ [periplasm] + CoA [cytosol] + tetradecanoate (n-C14:0) [periplasm] + ATP [cytosol] -> H+ [cytosol] + Diphosphate [cytosol] + AMP [cytosol] + Tetradecanoyl-CoA (n-C14:0CoA) [cytosol]
   Genes: (ECK1803) or (ECK1699)

87. fatty-acid-CoA thioesterase (tetradecanoate)
   Tetradecanoyl-CoA (n-C14:0CoA) + H2O -> tetradecanoate (n-C14:0) + CoA + H+  (cytosol)
   Genes: ECK0446

88. fatty-acid-CoA ligase (tetradecenoate transport via vectoral Co-A coupling), EC 6.2.1.3
   tetradecenoate (n-C14:1) [periplasm] + ATP [cytosol] + CoA [cytosol] + H+ [periplasm] -> H+ [cytosol] + Diphosphate [cytosol] + AMP [cytosol] + Tetradecenoyl-CoA (n-C14:1CoA) [cytosol]
   Genes: (ECK1699) or (ECK1803)

89. fatty-acid-CoA thioesterase (tetradecenoate)
   H2O + Tetradecenoyl-CoA (n-C14:1CoA) -> CoA + tetradecenoate (n-C14:1) + H+  (cytosol)
   Genes: ECK0446

90. fatty-acid-CoA ligase (hexadecanoate transport via vectoral Co-A coupling), EC 6.2.1.3
   Hexadecanoate (n-C16:0) [periplasm] + ATP [cytosol] + CoA [cytosol] + H+ [periplasm] -> H+ [cytosol] + Diphosphate [cytosol] + AMP [cytosol] + Palmitoyl-CoA (n-C16:0CoA) [cytosol]
   Genes: (ECK1699) or (ECK1803)

91. fatty-acid-CoA thioesterase (hexadecanoate)
   H2O + Palmitoyl-CoA (n-C16:0CoA) -> Hexadecanoate (n-C16:0) + CoA + H+  (cytosol)
   Genes: ECK0446

92. fatty-acid-CoA ligase (hexadecenoate transport via vectoral Co-A coupling), EC 6.2.1.3
   ATP [cytosol] + CoA [cytosol] + H+ [periplasm] + Hexadecenoate (n-C16:1) [periplasm] -> H+ [cytosol] + Hexadecenoyl-CoA (n-C16:1CoA) [cytosol] + Diphosphate [cytosol] + AMP [cytosol]
   Genes: (ECK1803) or (ECK1699)

93. fatty-acid-CoA thioesterase (hexadecenoate)
   Hexadecenoyl-CoA (n-C16:1CoA) + H2O -> CoA + Hexadecenoate (n-C16:1) + H+  (cytosol)
   Genes: ECK0446

94. fatty-acid-CoA ligase (octadecanoate transport via vectoral Co-A coupling), EC 6.2.1.3
   H+ [periplasm] + octadecanoate (n-C18:0) [periplasm] + ATP [cytosol] + CoA [cytosol] -> H+ [cytosol] + Diphosphate [cytosol] + AMP [cytosol] + Stearoyl-CoA (n-C18:0CoA) [cytosol]
   Genes: (ECK1803) or (ECK1699)

95. fatty-acid-CoA thioesterase (octadecanoate)
   Stearoyl-CoA (n-C18:0CoA) + H2O -> octadecanoate (n-C18:0) + CoA + H+  (cytosol)
   Genes: ECK0446

96. fatty-acid-CoA ligase (octadecenoate transport via vectoral Co-A coupling), EC 6.2.1.3
   ATP [cytosol] + CoA [cytosol] + H+ [periplasm] + octadecenoate (n-C18:1) [periplasm] -> Octadecenoyl-CoA (n-C18:1CoA) [cytosol] + H+ [cytosol] + Diphosphate [cytosol] + AMP [cytosol]
   Genes: (ECK1803) or (ECK1699)

97. fatty-acid-CoA thioesterase (octadecenoate)
   Octadecenoyl-CoA (n-C18:1CoA) + H2O -> CoA + octadecenoate (n-C18:1) + H+  (cytosol)
   Genes: ECK0446

98. fatty-acid-CoA ligase (hexanoate transport via vectoral Co-A coupling), EC 6.2.1.3
   Hexanoate (n-C6:0) [periplasm] + ATP [cytosol] + CoA [cytosol] + H+ [periplasm] -> H+ [cytosol] + Diphosphate [cytosol] + AMP [cytosol] + Hexanoyl-CoA (n-C6:0CoA) [cytosol]
   Genes: (ECK1803) or (ECK1699)

99. fatty-acid-CoA thioesterase (hexanoate)
   H2O + Hexanoyl-CoA (n-C6:0CoA) -> CoA + Hexanoate (n-C6:0) + H+  (cytosol)
   Genes: ECK0446

100. fatty-acid-CoA ligase (octanoate transport via vectoral Co-A coupling), EC 6.2.1.3
   ATP [cytosol] + octanoate (n-C8:0) [periplasm] + CoA [cytosol] + H+ [periplasm] -> H+ [cytosol] + Diphosphate [cytosol] + AMP [cytosol] + Octanoyl-CoA (n-C8:0CoA) [cytosol]
   Genes: (ECK1803) or (ECK1699)

101. fatty-acid-CoA thioesterase (octanoate)
   Octanoyl-CoA (n-C8:0CoA) + H2O -> octanoate (n-C8:0) + CoA + H+  (cytosol)
   Genes: ECK0446

102. glucosamine-1-phosphate N-acetyltransferase, EC 2.3.1.157
   Acetyl-CoA + D-Glucosamine 1-phosphate -> H+ + CoA + N-Acetyl-D-glucosamine 1-phosphate  (cytosol)
   Genes: ECK3723

103. UDP-N-acetylglucosamine diphosphorylase, EC 2.7.7.23
   H+ + N-Acetyl-D-glucosamine 1-phosphate + UTP -> UDP-N-acetyl-D-glucosamine + Diphosphate  (cytosol)
   Genes: ECK3723

104. UDP-N-acetylglucosamine:undecaprenylphosphate N-acetylglucosamine -1-phosphate transferase
   UDP-N-acetyl-D-glucosamine + Undecaprenyl phosphate -> UMP + Undecaprenyl diphospho N-acetyl-glucosamine  (cytosol)
   Genes: ECK3776

105. UDP-N-acetyl-D-mannosaminuronic acid transferase
   UDP-N-acetyl-D-mannosaminouronate + Undecaprenyl diphospho N-acetyl-glucosamine -> UDP + Undecaprenyl-diphospho-N-acetylglucosamine-N-acetylmannosaminuronate + H+  (cytosol)
   Genes: ECK3787

106. dTDP-N-4-acetamido-4,6-dideoxy-D-galactose transferase
   dTDP-4-acetamido-4,6-dideoxy-D-galactose + Undecaprenyl-diphospho-N-acetylglucosamine-N-acetylmannosaminuronate -> Undecaprenyl-diphospho N-acetylglucosamine-N-acetylmannosaminuronate-N-acetamido-4,6-dideoxy-D-galactose + dTDP + H+  (cytosol)
   Genes: ECK3785

107. UDP-N-acetylglucosamine 2-epimerase, EC 5.1.3.14
   UDP-N-acetyl-D-glucosamine <-> UDP-N-acetyl-D-mannosamine  (cytosol)
   Genes: ECK3778

108. UDP-N-acetyl-D-mannosamine oxidoreductase
   2 NAD+ + UDP-N-acetyl-D-mannosamine + H2O -> UDP-N-acetyl-D-mannosaminouronate + 3 H+ + 2 NADH  (cytosol)
   Genes: ECK3779

109. UDP-N-acetylglucosamine 1-carboxyvinyltransferase, EC 2.5.1.7
   Phosphoenolpyruvate + UDP-N-acetyl-D-glucosamine -> Phosphate + UDP-N-acetyl-3-O-(1-carboxyvinyl)-D-glucosamine  (cytosol)
   Genes: ECK3178

110. UDP-N-acetylenolpyruvoylglucosamine reductase, EC 1.1.1.158
   NADPH + UDP-N-acetyl-3-O-(1-carboxyvinyl)-D-glucosamine + H+ -> NADP+ + UDP-N-acetylmuramate  (cytosol)
   Genes: ECK3964

111. UDP-N-acetylmuramoyl-L-alanine synthetase, EC 6.3.2.8
   ATP + L-Alanine + UDP-N-acetylmuramate -> Phosphate + ADP + UDP-N-acetylmuramoyl-L-alanine + H+  (cytosol)
   Genes: ECK0092

112. UDP-N-acetylmuramoyl-L-alanyl-D-glutamate synthetase, EC 6.3.2.9
   D-Glutamate + ATP + UDP-N-acetylmuramoyl-L-alanine -> H+ + Phosphate + ADP + UDP-N-acetylmuramoyl-L-alanyl-D-glutamate  (cytosol)
   Genes: ECK0089

113. UDP-N-acetylmuramoyl-L-alanyl-D-glutamyl-meso-2,6-diaminopimelate synthetase, EC 6.3.2.13
   UDP-N-acetylmuramoyl-L-alanyl-D-glutamate + ATP + meso-2,6-Diaminoheptanedioate -> UDP-N-acetylmuramoyl-L-alanyl-D-gamma-glutamyl-meso-2,6-diaminopimelate + H+ + ADP + Phosphate  (cytosol)
   Genes: ECK0086

114. glucose-1-phosphate thymidylyltransferase, EC 2.7.7.24
   dTTP + H+ + D-Glucose 1-phosphate -> dTDPglucose + Diphosphate  (cytosol)
   Genes: (ECK3781) or (ECK3781)

115. dTDPglucose 4,6-dehydratase, EC 4.2.1.46
   dTDPglucose -> dTDP-4-dehydro-6-deoxy-D-glucose + H2O  (cytosol)
   Genes: (ECK3780) or (ECK2035)

116. dTDP-4-amino-4,6-dideoxy-D-glucose transaminase, EC 2.6.1.33
   L-Glutamate + dTDP-4-dehydro-6-deoxy-D-glucose -> dTDP-4-amino-4,6-dideoxy-D-galactose + 2-Oxoglutarate  (cytosol)
   Genes: ECK3783

117. dTDP-4-amino-4,6-dideoxy-D-glucose acetyltransferase
   dTDP-4-amino-4,6-dideoxy-D-galactose + Acetyl-CoA -> CoA + dTDP-4-acetamido-4,6-dideoxy-D-galactose + H+  (cytosol)
   Genes: ECK3782

118. dTDP-4-dehydrorhamnose 3,5-epimerase, EC 5.1.3.13
   dTDP-4-dehydro-6-deoxy-D-glucose -> dTDP-4-dehydro-6-deoxy-L-mannose  (cytosol)
   Genes: ECK2032

119. dTDP-4-dehydrorhamnose reductase, EC 1.1.1.133
   dTDP-4-dehydro-6-deoxy-L-mannose + H+ + NADPH -> NADP+ + dTDP-L-rhamnose  (cytosol)
   Genes: ECK2034

120. UTP-glucose-1-phosphate uridylyltransferase (irreversible), EC 2.7.7.9
   UTP + H+ + D-Glucose 1-phosphate -> UDPglucose + Diphosphate  (cytosol)
   Genes: ECK1231

121. UDPglucose 6-dehydrogenase, EC 1.1.1.22
   UDPglucose + 2 NAD+ + H2O -> 3 H+ + UDP-D-glucuronate + 2 NADH  (cytosol)
   Genes: ECK2023

122. glutamine-fructose-6-phosphate transaminase, EC 2.6.1.16
   D-Fructose 6-phosphate + L-Glutamine -> D-Glucosamine 6-phosphate + L-Glutamate  (cytosol)
   Genes: ECK3722

123. phosphoglucosamine mutase, EC 5.4.2.10
   D-Glucosamine 1-phosphate <-> D-Glucosamine 6-phosphate  (cytosol)
   Genes: ECK3165

124. glutamate racemase, EC 5.1.1.3
   D-Glutamate <-> L-Glutamate  (cytosol)
   Genes: ECK3959

125. myo-inositol 1-phosphatase, EC 3.1.3.25
   1D-myo-Inositol 1-phosphate + H2O -> Phosphate + myo-Inositol  (cytosol)
   Genes: ECK2530

126. undecaprenyl-diphosphatase, EC 3.6.1.27
   Undecaprenyl diphosphate + H2O -> Phosphate + Undecaprenyl phosphate + H+  (cytosol)
   Genes: (ECK3047) or (ECK1273) or (ECK0831)

127. undecaprenyl-diphosphatase (periplasm), EC 3.6.1.27
   H2O + Undecaprenyl diphosphate -> Phosphate + H+ + Undecaprenyl phosphate  (periplasm)
   Genes: (ECK0831) or (ECK1273) or (ECK3047)

128. UDPgalactopyranose mutase, EC 5.4.99.9
   UDPgalactose -> UDP-D-galacto-1,4-furanose  (cytosol)
   Genes: ECK2030

129. GDP-4-dehydro-6-deoxy-D-mannose epimerase
   GDP-4-dehydro-6-deoxy-D-mannose -> GDP-4-oxo-L-fucose  (cytosol)
   Genes: ECK2046

130. GDP-4-oxo-L-fucose reductase
   GDP-4-oxo-L-fucose + H+ + NADPH -> GDP-L-fucose + NADP+  (cytosol)
   Genes: ECK2046

131. GDP-mannose mannosyl hydrolase
   GDP-D-mannose + H2O -> D-Mannose + GDP + H+  (cytosol)
   Genes: ECK2045

132. GDP-mannose phyrophosphatase
   GDP-D-mannose + H2O -> GMP + D-Mannose 1-phosphate + 2 H+  (cytosol)
   Genes: ECK2462

133. mannose-1-phosphate guanylyltransferase (GDP), EC 2.7.7.22
   D-Mannose 1-phosphate + GDP + H+ -> GDP-D-mannose + Phosphate  (cytosol)
   Genes: ECK2043

134. GDP-D-mannose dehydratase, EC 4.2.1.47
   GDP-D-mannose -> GDP-4-dehydro-6-deoxy-D-mannose + H2O  (cytosol)
   Genes: ECK2047

Genes: ECK0945, ECK0179, ECK1079, ECK2317, ECK1081, ECK1080, ECK2832, ECK3785, ECK3776, ECK3787, ECK0376, ECK0093, ECK1283, ECK2435, ECK2436, ECK0398, ECK0446, ECK1803, ECK1699, ECK3723, ECK3781, ECK1231, ECK2046, ECK2045, ECK2462, ECK3722, ECK3959, ECK2047, ECK2043, ECK2530, ECK0088, ECK3165, ECK3782, ECK3783, ECK2032, ECK2034, ECK3780, ECK2035, ECK0086, ECK3779, ECK3778, ECK3178, ECK0091, ECK0089, ECK0092, ECK3964, ECK3047, ECK1273, ECK0831, ECK2030, ECK2023, ECK0087

Subsystem: Cell Envelope Biosynthesis